Base excision repair - Aneurinibacillus sp. Ricciae_BoGa-3
KEGG pathway aneu03410
Organism: Aneurinibacillus sp. Ricciae_BoGa-3 (Prokaryotes > Bacteria > Bacilli > Aneurinibacillus)
The steps and any description are KEGG's general ones. This genome's genes are matched to them by orthology.
Only part of this genome's gene assignments is listed here.
Class: Genetic Information Processing > Replication and repair

Genes
ligA (PP175_03485): DNA ligase (NAD+) [K01972; EC 6.5.1.2]
ligA (PP175_26530): DNA ligase (NAD+) [K01972; EC 6.5.1.2]
polA (PP175_06115): DNA polymerase I [K02335; EC 2.7.7.7]
mutY (PP175_05035): A/G-specific adenine glycosylase [K03575; EC 3.2.2.31]
recJ (PP175_20095): single-stranded-DNA-specific exonuclease [K07462; EC 3.1.-.-]
recJ (PP175_27170): single-stranded-DNA-specific exonuclease [K07462; EC 3.1.-.-]
mutM (PP175_06120): formamidopyrimidine-DNA glycosylase [K10563; EC 3.2.2.23, 4.2.99.18]
nth (PP175_15185): endonuclease III [K10773; EC 3.2.2.-, 4.2.99.18]
